Biosynthesis of amino acids - Corynebacterium pseudotuberculosis CIP 52.97
KEGG pathway coi01230
Organism: Corynebacterium pseudotuberculosis CIP 52.97 (Prokaryotes > Bacteria > Actinomycetota > Corynebacterium)
Projected from a reference pathway through KEGG orthologs, so not all of it need apply to this organism.
Class: Pathway map

Valine/isoleucine biosynthesis, pyruvate => valine / 2-oxobutanoate => isoleucine (module M00019, complete in this genome)
1. Pyruvate => (S)-2-Acetolactate. (S)-2-Acetolactate + CO2 <=> 2 Pyruvate (R00226, EC 2.2.1.6). Catalysed by acetolactate synthase I/II/III large subunit: CPCIP5297_04630; acetolactate synthase I/III small subunit: ilvN (CPCIP5297_04635).
2. (S)-2-Acetolactate <=> 3-Hydroxy-3-methyl-2-oxobutanoic acid (R05071, EC 1.1.1.86). Catalysed by ketol-acid reductoisomerase: ilvC (CPCIP5297_04640).
3. 3-Hydroxy-3-methyl-2-oxobutanoic acid => (R)-2,3-Dihydroxy-3-methylbutanoate. (R)-2,3-Dihydroxy-3-methylbutanoate + NADP+ <=> 3-Hydroxy-3-methyl-2-oxobutanoic acid + NADPH + H+ (R04440, EC 1.1.1.86). Catalysed by ketol-acid reductoisomerase: ilvC.
- Alternative to steps 2-3: (S)-2-Acetolactate => (R)-2,3-Dihydroxy-3-methylbutanoate. (R)-2,3-Dihydroxy-3-methylbutanoate + NADP+ <=> (S)-2-Acetolactate + NADPH + H+ (R04439, EC 1.1.1.86). Catalysed by ketol-acid reductoisomerase: ilvC.
4. (R)-2,3-Dihydroxy-3-methylbutanoate => 3-Methyl-2-oxobutanoic acid. (R)-2,3-Dihydroxy-3-methylbutanoate <=> 3-Methyl-2-oxobutanoic acid + H2O (R04441, EC 4.2.1.9). Catalysed by dihydroxy-acid dehydratase: ilvD (CPCIP5297_04615).
5. 3-Methyl-2-oxobutanoic acid <=> L-Valine. L-Valine + 2-Oxoglutarate <=> 3-Methyl-2-oxobutanoic acid + L-Glutamate (R01214, EC 2.6.1.42). Catalysed by branched-chain amino acid aminotransferase: CPCIP5297_07400.
6. New starting compound: 2-Oxobutanoate => (S)-2-Aceto-2-hydroxybutanoate. Pyruvate + 2-Oxobutanoate <=> (S)-2-Aceto-2-hydroxybutanoate + CO2 (R08648, EC 2.2.1.6). Catalysed by acetolactate synthase I/II/III large subunit: CPCIP5297_04630; acetolactate synthase I/III small subunit: ilvN.
7. (S)-2-Aceto-2-hydroxybutanoate <=> (R)-3-Hydroxy-3-methyl-2-oxopentanoate (R05069, EC 1.1.1.86). Catalysed by ketol-acid reductoisomerase: ilvC.
8. (R)-3-Hydroxy-3-methyl-2-oxopentanoate => (R)-2,3-Dihydroxy-3-methylpentanoate. (R)-2,3-Dihydroxy-3-methylpentanoate + NADP+ <=> (R)-3-Hydroxy-3-methyl-2-oxopentanoate + NADPH + H+ (R05068, EC 1.1.1.86). Catalysed by ketol-acid reductoisomerase: ilvC.
9. (R)-2,3-Dihydroxy-3-methylpentanoate => (S)-3-Methyl-2-oxopentanoic acid. (R)-2,3-Dihydroxy-3-methylpentanoate <=> (S)-3-Methyl-2-oxopentanoic acid + H2O (R05070, EC 4.2.1.9). Catalysed by dihydroxy-acid dehydratase: ilvD.
10. (S)-3-Methyl-2-oxopentanoic acid <=> L-Isoleucine. L-Isoleucine + 2-Oxoglutarate <=> (S)-3-Methyl-2-oxopentanoic acid + L-Glutamate (R02199, EC 2.6.1.42). Catalysed by branched-chain amino acid aminotransferase: CPCIP5297_07400.

Lysine biosynthesis, succinyl-DAP pathway, aspartate => lysine (module M00016, complete in this genome)
1. L-Aspartate => 4-Phospho-L-aspartate. ATP + L-Aspartate <=> ADP + 4-Phospho-L-aspartate (R00480, EC 2.7.2.4). Catalysed by aspartate kinase: CPCIP5297_00965.
2. 4-Phospho-L-aspartate => L-Aspartate 4-semialdehyde. L-Aspartate 4-semialdehyde + Orthophosphate + NADP+ <=> 4-Phospho-L-aspartate + NADPH + H+ (R02291, EC 1.2.1.11). Catalysed by aspartate-semialdehyde dehydrogenase: CPCIP5297_00975.
3. L-Aspartate 4-semialdehyde => (2S,4S)-4-Hydroxy-2,3,4,5-tetrahydrodipicolinate. L-Aspartate 4-semialdehyde + Pyruvate <=> (2S,4S)-4-Hydroxy-2,3,4,5-tetrahydrodipicolinate + H2O (R10147, EC 4.3.3.7). Catalysed by 4-hydroxy-tetrahydrodipicolinate synthase: dapA (CPCIP5297_06565), CPCIP5297_08340, CPCIP5297_10665.
4. (2S,4S)-4-Hydroxy-2,3,4,5-tetrahydrodipicolinate => 2,3,4,5-Tetrahydrodipicolinate. 2,3,4,5-Tetrahydrodipicolinate + NAD+ + H2O <=> (2S,4S)-4-Hydroxy-2,3,4,5-tetrahydrodipicolinate + NADH + H+ (R04198, EC 1.17.1.8). Catalysed by 4-hydroxy-tetrahydrodipicolinate reductase: CPCIP5297_06575. Alternatively: 2,3,4,5-Tetrahydrodipicolinate + NADP+ + H2O <=> (2S,4S)-4-Hydroxy-2,3,4,5-tetrahydrodipicolinate + NADPH + H+ (R04199, EC 1.17.1.8). Catalysed by 4-hydroxy-tetrahydrodipicolinate reductase: CPCIP5297_06575.
5. 2,3,4,5-Tetrahydrodipicolinate => N-Succinyl-2-L-amino-6-oxoheptanedioate. Succinyl-CoA + 2,3,4,5-Tetrahydrodipicolinate + H2O <=> CoA + N-Succinyl-2-L-amino-6-oxoheptanedioate (R04365, EC 2.3.1.117). Catalysed by 2,3,4,5-tetrahydropyridine-2,6-dicarboxylate N-succinyltransferase: dapD (CPCIP5297_04060), CPCIP5297_04070.
6. N-Succinyl-2-L-amino-6-oxoheptanedioate => N-Succinyl-LL-2,6-diaminoheptanedioate. N-Succinyl-LL-2,6-diaminoheptanedioate + 2-Oxoglutarate <=> N-Succinyl-2-L-amino-6-oxoheptanedioate + L-Glutamate (R04475, EC 2.6.1.17). Catalysed by acetylornithine/N-succinyldiaminopimelate aminotransferase: CPCIP5297_04975.
7. N-Succinyl-LL-2,6-diaminoheptanedioate => LL-2,6-Diaminoheptanedioate. N-Succinyl-LL-2,6-diaminoheptanedioate + H2O <=> Succinate + LL-2,6-Diaminoheptanedioate (R02734, EC 3.5.1.18). Catalysed by succinyl-diaminopimelate desuccinylase: CPCIP5297_04075.
8. LL-2,6-Diaminoheptanedioate <=> meso-2,6-Diaminoheptanedioate (R02735, EC 5.1.1.7). Catalysed by diaminopimelate epimerase: CPCIP5297_06455.
9. meso-2,6-Diaminoheptanedioate => L-Lysine. meso-2,6-Diaminoheptanedioate <=> L-Lysine + CO2 (R00451, EC 4.1.1.20). Catalysed by diaminopimelate decarboxylase: CPCIP5297_03265, lysA (CPCIP5297_04345).

Histidine biosynthesis, PRPP => histidine (module M00026, complete in this genome)
1. 5-Phospho-alpha-D-ribose 1-diphosphate => 1-(5-Phospho-D-ribosyl)-ATP. 1-(5-Phospho-D-ribosyl)-ATP + Diphosphate <=> ATP + 5-Phospho-alpha-D-ribose 1-diphosphate (R01071, EC 2.4.2.17). Catalysed by ATP phosphoribosyltransferase: CPCIP5297_05440.
2. 1-(5-Phospho-D-ribosyl)-ATP => Phosphoribosyl-AMP. 1-(5-Phospho-D-ribosyl)-ATP + H2O <=> Phosphoribosyl-AMP + Diphosphate (R04035, EC 3.6.1.31). Catalysed by phosphoribosyl-ATP pyrophosphohydrolase: CPCIP5297_05445.
3. Phosphoribosyl-AMP => 5-(5-Phospho-D-ribosylaminoformimino)-1-(5-phosphoribosyl)-imidazole-4-carboxamide. Phosphoribosyl-AMP + H2O <=> 5-(5-Phospho-D-ribosylaminoformimino)-1-(5-phosphoribosyl)-imidazole-4-carboxamide (R04037, EC 3.5.4.19). Catalysed by phosphoribosyl-AMP cyclohydrolase: hisI (CPCIP5297_07005).
4. 5-(5-Phospho-D-ribosylaminoformimino)-1-(5-phosphoribosyl)-imidazole-4-carboxamide <=> N-(5'-Phospho-D-1'-ribulosylformimino)-5-amino-1-(5''-phospho-D-ribosyl)-4-imidazolecarboxamide (R04640, EC 5.3.1.16). Catalysed by phosphoribosyl isomerase A: priA (CPCIP5297_07020).
5. N-(5'-Phospho-D-1'-ribulosylformimino)-5-amino-1-(5''-phospho-D-ribosyl)-4-imidazolecarboxamide => D-erythro-1-(Imidazol-4-yl)glycerol 3-phosphate. N-(5'-Phospho-D-1'-ribulosylformimino)-5-amino-1-(5''-phospho-D-ribosyl)-4-imidazolecarboxamide + L-Glutamine <=> D-erythro-1-(Imidazol-4-yl)glycerol 3-phosphate + 1-(5'-Phosphoribosyl)-5-amino-4-imidazolecarboxamide + L-Glutamate (R04558, EC 4.3.2.10). Catalysed by imidazole glycerol-phosphate synthase subunit HisF: hisF (CPCIP5297_07010); imidazole glycerol-phosphate synthase subunit HisH: hisH (CPCIP5297_07025).
6. D-erythro-1-(Imidazol-4-yl)glycerol 3-phosphate => 3-(Imidazol-4-yl)-2-oxopropyl phosphate. D-erythro-1-(Imidazol-4-yl)glycerol 3-phosphate <=> 3-(Imidazol-4-yl)-2-oxopropyl phosphate + H2O (R03457, EC 4.2.1.19). Catalysed by imidazoleglycerol-phosphate dehydratase: hisB (CPCIP5297_07040).
7. 3-(Imidazol-4-yl)-2-oxopropyl phosphate => L-Histidinol phosphate. L-Histidinol phosphate + 2-Oxoglutarate <=> 3-(Imidazol-4-yl)-2-oxopropyl phosphate + L-Glutamate (R03243, EC 2.6.1.9). Catalysed by histidinol-phosphate aminotransferase: hisC (CPCIP5297_00705), CPCIP5297_07045, CPCIP5297_07630.
8. L-Histidinol phosphate => L-Histidinol. L-Histidinol phosphate + H2O <=> L-Histidinol + Orthophosphate (R03013, EC 3.1.3.15). Catalysed by histidinol-phosphatase: hisN (CPCIP5297_03010).
9. L-Histidinol => L-Histidinal. L-Histidinol + NAD+ <=> L-Histidinal + NADH + H+ (R03012, EC 1.1.1.23). Catalysed by histidinol dehydrogenase: hisD (CPCIP5297_07050).
10. L-Histidinal => L-Histidine. L-Histidinal + H2O + NAD+ <=> L-Histidine + NADH + H+ (R01163, EC 1.1.1.23). Catalysed by histidinol dehydrogenase: hisD.

Shikimate pathway, phosphoenolpyruvate + erythrose-4P => chorismate (module M00022, complete in this genome)
1. Phosphoenolpyruvate + D-Erythrose 4-phosphate => 2-Dehydro-3-deoxy-D-arabino-heptonate 7-phosphate. Phosphoenolpyruvate + D-Erythrose 4-phosphate + H2O <=> 2-Dehydro-3-deoxy-D-arabino-heptonate 7-phosphate + Orthophosphate (R01826, EC 2.5.1.54). Catalysed by 3-deoxy-7-phosphoheptulonate synthase: CPCIP5297_07300.
2. 2-Dehydro-3-deoxy-D-arabino-heptonate 7-phosphate => 3-Dehydroquinate. 2-Dehydro-3-deoxy-D-arabino-heptonate 7-phosphate <=> 3-Dehydroquinate + Orthophosphate (R03083, EC 4.2.3.4). Catalysed by 3-dehydroquinate synthase: CPCIP5297_05920.
3. 3-Dehydroquinate => 3-Dehydroshikimate. 3-Dehydroquinate <=> 3-Dehydroshikimate + H2O (R03084, EC 4.2.1.10). Catalysed by 3-dehydroquinate dehydratase II: aroQ (CPCIP5297_05915).
4. 3-Dehydroshikimate => Shikimate. Reaction R02413. No gene is listed for this step.
5. Shikimate => Shikimate 3-phosphate. ATP + Shikimate <=> ADP + Shikimate 3-phosphate (R02412, EC 2.7.1.71). Catalysed by shikimate kinase: CPCIP5297_05925.
6. Shikimate 3-phosphate => 5-O-(1-Carboxyvinyl)-3-phosphoshikimate. Phosphoenolpyruvate + Shikimate 3-phosphate <=> Orthophosphate + 5-O-(1-Carboxyvinyl)-3-phosphoshikimate (R03460, EC 2.5.1.19). Catalysed by 3-phosphoshikimate 1-carboxyvinyltransferase: aroA (CPCIP5297_02800).
7. 5-O-(1-Carboxyvinyl)-3-phosphoshikimate => Chorismate. 5-O-(1-Carboxyvinyl)-3-phosphoshikimate <=> Chorismate + Orthophosphate (R01714, EC 4.2.3.5). Catalysed by chorismate synthase: aroC (CPCIP5297_05930).

Tryptophan biosynthesis, chorismate => tryptophan (module M00023, complete in this genome)
1. Chorismate => Anthranilate. Chorismate + Ammonia <=> Anthranilate + Pyruvate + H2O (R00985, EC 4.1.3.27). Catalysed by anthranilate synthase component I: CPCIP5297_10740; anthranilate synthase component II: CPCIP5297_10745. Alternatively: Chorismate + L-Glutamine <=> Anthranilate + Pyruvate + L-Glutamate (R00986, EC 4.1.3.27). Catalysed by anthranilate synthase component I: CPCIP5297_10740; anthranilate synthase component II: CPCIP5297_10745.
2. Anthranilate => N-(5-Phospho-D-ribosyl)anthranilate. N-(5-Phospho-D-ribosyl)anthranilate + Diphosphate <=> Anthranilate + 5-Phospho-alpha-D-ribose 1-diphosphate (R01073, EC 2.4.2.18). Catalysed by anthranilate phosphoribosyltransferase: trpD (CPCIP5297_10750).
3. N-(5-Phospho-D-ribosyl)anthranilate <=> 1-(2-Carboxyphenylamino)-1-deoxy-D-ribulose 5-phosphate (R03509, EC 5.3.1.24). Catalysed by indole-3-glycerol phosphate synthase / phosphoribosylanthranilate isomerase: trpCF (CPCIP5297_10755); phosphoribosyl isomerase A: priA.
4. 1-(2-Carboxyphenylamino)-1-deoxy-D-ribulose 5-phosphate => Indoleglycerol phosphate. 1-(2-Carboxyphenylamino)-1-deoxy-D-ribulose 5-phosphate <=> Indoleglycerol phosphate + CO2 + H2O (R03508, EC 4.1.1.48). Catalysed by indole-3-glycerol phosphate synthase: trpC (CPCIP5297_06995); indole-3-glycerol phosphate synthase / phosphoribosylanthranilate isomerase: trpCF.
5. Indoleglycerol phosphate => L-Tryptophan. L-Serine + Indoleglycerol phosphate <=> L-Tryptophan + D-Glyceraldehyde 3-phosphate + H2O (R02722, EC 4.2.1.20). Catalysed by tryptophan synthase alpha chain: trpA (CPCIP5297_10765); tryptophan synthase beta chain: trpB (CPCIP5297_10760).

Glycolysis, core module involving three-carbon compounds (module M00002, complete in this genome)
1. Glycerone phosphate <=> D-Glyceraldehyde 3-phosphate. D-Glyceraldehyde 3-phosphate <=> Glycerone phosphate (R01015, EC 5.3.1.1). Catalysed by triosephosphate isomerase (TIM): CPCIP5297_05740.
2. D-Glyceraldehyde 3-phosphate <=> 3-Phospho-D-glyceroyl phosphate. D-Glyceraldehyde 3-phosphate + Orthophosphate + NAD+ <=> 3-Phospho-D-glyceroyl phosphate + NADH + H+ (R01061, EC 1.2.1.12). Catalysed by glyceraldehyde 3-phosphate dehydrogenase (phosphorylating): CPCIP5297_03635, gap (CPCIP5297_05750).
3. 3-Phospho-D-glyceroyl phosphate <=> 3-Phospho-D-glycerate. ATP + 3-Phospho-D-glycerate <=> ADP + 3-Phospho-D-glyceroyl phosphate (R01512, EC 2.7.2.3). Catalysed by phosphoglycerate kinase: pgk (CPCIP5297_05745).
4. 3-Phospho-D-glycerate <=> 2-Phospho-D-glycerate. 2-Phospho-D-glycerate <=> 3-Phospho-D-glycerate (R01518, EC 5.4.2.11). Catalysed by 2,3-bisphosphoglycerate-dependent phosphoglycerate mutase: CPCIP5297_01385.
5. 2-Phospho-D-glycerate <=> Phosphoenolpyruvate. 2-Phospho-D-glycerate <=> Phosphoenolpyruvate + H2O (R00658, EC 4.2.1.11). Catalysed by enolase 1/2/3: CPCIP5297_03735.
6. Phosphoenolpyruvate => Pyruvate. ATP + Pyruvate <=> ADP + Phosphoenolpyruvate (R00200, EC 2.7.1.40). Catalysed by pyruvate kinase: pyk (CPCIP5297_06985).

Threonine biosynthesis, aspartate => homoserine => threonine (module M00018, complete in this genome)
1. L-Aspartate => 4-Phospho-L-aspartate. Reaction R00480 (CPCIP5297_00965), as in step 1 of module M00016.
2. 4-Phospho-L-aspartate => L-Aspartate 4-semialdehyde. Reaction R02291 (CPCIP5297_00975), as in step 2 of module M00016.
3. L-Aspartate 4-semialdehyde => L-Homoserine. L-Homoserine + NAD+ <=> L-Aspartate 4-semialdehyde + NADH + H+ (R01773, EC 1.1.1.3). Catalysed by homoserine dehydrogenase: CPCIP5297_04350. Alternatively: L-Homoserine + NADP+ <=> L-Aspartate 4-semialdehyde + NADPH + H+ (R01775, EC 1.1.1.3). Catalysed by homoserine dehydrogenase: CPCIP5297_04350.
4. L-Homoserine => O-Phospho-L-homoserine. ATP + L-Homoserine <=> ADP + O-Phospho-L-homoserine (R01771, EC 2.7.1.39). Catalysed by homoserine kinase: CPCIP5297_04355.
5. O-Phospho-L-homoserine => L-Threonine. O-Phospho-L-homoserine + H2O <=> L-Threonine + Orthophosphate (R01466, EC 4.2.3.1). Catalysed by threonine synthase: CPCIP5297_07555.

Ornithine biosynthesis, glutamate => ornithine (module M00028, complete in this genome)
1. L-Glutamate => N-Acetyl-L-glutamate. Acetyl-CoA + L-Glutamate <=> CoA + N-Acetyl-L-glutamate (R00259, EC 2.3.1.1). Catalysed by glutamate N-acetyltransferase / amino-acid N-acetyltransferase: argJ (CPCIP5297_04965); N-acetylglutamate synthase: CPCIP5297_09445.
2. N-Acetyl-L-glutamate => N-Acetyl-L-glutamate 5-phosphate. ATP + N-Acetyl-L-glutamate <=> ADP + N-Acetyl-L-glutamate 5-phosphate (R02649, EC 2.7.2.8). Catalysed by acetylglutamate kinase: argB (CPCIP5297_04970).
3. N-Acetyl-L-glutamate 5-phosphate => N-Acetyl-L-glutamate 5-semialdehyde. N-Acetyl-L-glutamate 5-semialdehyde + Orthophosphate + NADP+ <=> N-Acetyl-L-glutamate 5-phosphate + NADPH + H+ (R03443, EC 1.2.1.38). Catalysed by N-acetyl-gamma-glutamyl-phosphate reductase: CPCIP5297_04960.
4. N-Acetyl-L-glutamate 5-semialdehyde => N-Acetylornithine. N-Acetylornithine + 2-Oxoglutarate <=> N-Acetyl-L-glutamate 5-semialdehyde + L-Glutamate (R02283, EC 2.6.1.11). Catalysed by acetylornithine/N-succinyldiaminopimelate aminotransferase: CPCIP5297_04975.
5. N-Acetylornithine => L-Ornithine. N-Acetylornithine + L-Glutamate <=> L-Ornithine + N-Acetyl-L-glutamate (R02282, EC 2.3.1.35). Catalysed by glutamate N-acetyltransferase / amino-acid N-acetyltransferase: argJ.

Pentose phosphate pathway, non-oxidative phase, fructose-6P => ribose-5P (module M00007, complete in this genome)
1. D-Fructose 6-phosphate + D-Glyceraldehyde 3-phosphate <=> D-Erythrose 4-phosphate + D-Xylulose 5-phosphate (R01067, EC 2.2.1.1). Catalysed by transketolase: CPCIP5297_05705.
2. D-Erythrose 4-phosphate + D-Fructose 6-phosphate <=> Sedoheptulose 7-phosphate + D-Glyceraldehyde 3-phosphate. Sedoheptulose 7-phosphate + D-Glyceraldehyde 3-phosphate <=> D-Erythrose 4-phosphate + D-Fructose 6-phosphate (R08575, EC 2.2.1.2). Catalysed by transaldolase: tal (CPCIP5297_05710).
3. Sedoheptulose 7-phosphate + D-Glyceraldehyde 3-phosphate <=> D-Ribose 5-phosphate + D-Xylulose 5-phosphate (R01641, EC 2.2.1.1). Catalysed by transketolase: CPCIP5297_05705.
4. D-Xylulose 5-phosphate <=> D-Ribulose 5-phosphate. D-Ribulose 5-phosphate <=> D-Xylulose 5-phosphate (R01529, EC 5.1.3.1). Catalysed by ribulose-phosphate 3-epimerase: rpe (CPCIP5297_05800).
5. D-Ribulose 5-phosphate <=> D-Ribose 5-phosphate. D-Ribose 5-phosphate <=> D-Ribulose 5-phosphate (R01056, EC 5.3.1.6). Catalysed by ribose 5-phosphate isomerase B: CPCIP5297_08195.

Serine biosynthesis, glycerate-3P => serine (module M00020, complete in this genome)
1. 3-Phospho-D-glycerate <=> 3-Phosphonooxypyruvate. 3-Phospho-D-glycerate + NAD+ <=> 3-Phosphonooxypyruvate + NADH + H+ (R01513, EC 1.1.1.95). Catalysed by D-3-phosphoglycerate dehydrogenase / 2-oxoglutarate reductase: CPCIP5297_04660.
2. 3-Phosphonooxypyruvate <=> O-Phospho-L-serine. O-Phospho-L-serine + 2-Oxoglutarate <=> 3-Phosphonooxypyruvate + L-Glutamate (R04173, EC 2.6.1.52). Catalysed by phosphoserine aminotransferase: serC (CPCIP5297_03185).
3. O-Phospho-L-serine => L-Serine. O-Phospho-L-serine + H2O <=> L-Serine + Orthophosphate (R00582, EC 3.1.3.3). Catalysed by phosphoserine phosphatase: serB (CPCIP5297_08520).

Citrate cycle, first carbon oxidation, oxaloacetate => 2-oxoglutarate (module M00010, complete in this genome)
1. Oxaloacetate + Acetyl-CoA => Citrate. Citrate + CoA <=> Acetyl-CoA + H2O + Oxaloacetate (R00351, EC 2.3.3.1). Catalysed by citrate synthase: CPCIP5297_03190.
2. Citrate => Isocitrate. Citrate <=> cis-Aconitate + H2O (R01325, EC 4.2.1.3). Catalysed by aconitate hydratase A / 2-methylisocitrate dehydratase: acnA (CPCIP5297_05600). Then: Isocitrate <=> cis-Aconitate + H2O (R01900, EC 4.2.1.3). Catalysed by aconitate hydratase A / 2-methylisocitrate dehydratase: acnA. Alternatively: Citrate <=> Isocitrate (R01324, EC 4.2.1.3). Catalysed by aconitate hydratase A / 2-methylisocitrate dehydratase: acnA.
3. Isocitrate => 2-Oxoglutarate. Isocitrate + NADP+ <=> Oxalosuccinate + NADPH + H+ (R01899, EC 1.1.1.42). Catalysed by isocitrate dehydrogenase: CPCIP5297_02465. Then: Oxalosuccinate <=> 2-Oxoglutarate + CO2 (R00268, EC 1.1.1.42). Catalysed by isocitrate dehydrogenase: CPCIP5297_02465. Alternatively: Isocitrate + NADP+ <=> 2-Oxoglutarate + CO2 + NADPH + H+ (R00267, EC 1.1.1.42). Catalysed by isocitrate dehydrogenase: CPCIP5297_02465.

Proline biosynthesis, glutamate => proline (module M00015, complete in this genome)
1. L-Glutamate => L-Glutamyl 5-phosphate. ATP + L-Glutamate <=> ADP + L-Glutamyl 5-phosphate (R00239, EC 2.7.2.11). Catalysed by glutamate 5-kinase: CPCIP5297_08080.
2. L-Glutamyl 5-phosphate => L-Glutamate 5-semialdehyde. L-Glutamate 5-semialdehyde + Orthophosphate + NADP+ <=> L-Glutamyl 5-phosphate + NADPH + H+ (R03313, EC 1.2.1.41). Catalysed by glutamate-5-semialdehyde dehydrogenase: CPCIP5297_08060.
3. L-Glutamate 5-semialdehyde => (S)-1-Pyrroline-5-carboxylate. L-Glutamate 5-semialdehyde <=> (S)-1-Pyrroline-5-carboxylate + H2O (R03314). Non-enzymatic.
4. (S)-1-Pyrroline-5-carboxylate => L-Proline. L-Proline + NADP+ <=> (S)-1-Pyrroline-5-carboxylate + NADPH + H+ (R01251, EC 1.5.1.2). Catalysed by pyrroline-5-carboxylate reductase: proC (CPCIP5297_01415).

Arginine biosynthesis, ornithine => arginine (module M00844, complete in this genome)
1. Carbamoyl phosphate + L-Ornithine => L-Citrulline. Carbamoyl phosphate + L-Ornithine <=> Orthophosphate + L-Citrulline (R01398, EC 2.1.3.3). Catalysed by ornithine carbamoyltransferase: argF (CPCIP5297_04980).
2. L-Citrulline + L-Aspartate => N-(L-Arginino)succinate. ATP + L-Citrulline + L-Aspartate <=> AMP + Diphosphate + N-(L-Arginino)succinate (R01954, EC 6.3.4.5). Catalysed by argininosuccinate synthase: CPCIP5297_04990.
3. N-(L-Arginino)succinate => L-Arginine + Fumarate. N-(L-Arginino)succinate <=> Fumarate + L-Arginine (R01086, EC 4.3.2.1). Catalysed by argininosuccinate lyase: argH (CPCIP5297_04995).

Cysteine biosynthesis, serine => cysteine (module M00021, complete in this genome)
1. L-Serine => O-Acetyl-L-serine. L-Serine + Acetyl-CoA <=> O-Acetyl-L-serine + CoA (R00586, EC 2.3.1.30). Catalysed by serine O-acetyltransferase: cysE (CPCIP5297_08800).
2. O-Acetyl-L-serine + Hydrogen sulfide => L-Cysteine. O-Acetyl-L-serine + Hydrogen sulfide <=> L-Cysteine + Acetate (R00897, EC 2.5.1.47). Catalysed by cysteine synthase: cysK (CPCIP5297_08795).

Methionine biosynthesis, aspartate => homoserine => methionine (module M00017, partly present)
1. L-Aspartate => 4-Phospho-L-aspartate. Reaction R00480 (CPCIP5297_00965), as in step 1 of module M00016.
2. 4-Phospho-L-aspartate => L-Aspartate 4-semialdehyde. Reaction R02291 (CPCIP5297_00975), as in step 2 of module M00016.
3. L-Aspartate 4-semialdehyde => L-Homoserine. Reaction R01773 (CPCIP5297_04350), as in step 3 of module M00018. Alternatively: Reaction R01775 (CPCIP5297_04350), as in step 3 of module M00018.
4. L-Homoserine => O-Succinyl-L-homoserine. Succinyl-CoA + L-Homoserine <=> CoA + O-Succinyl-L-homoserine (R01777, EC 2.3.1.46). Catalysed by homoserine O-acetyltransferase/O-succinyltransferase: CPCIP5297_02425.
5. O-Succinyl-L-homoserine => L-Cystathionine. Reaction R03260. No gene is listed for this step.
6. From the product of step 3: L-Homoserine => O-Phospho-L-homoserine. Reaction R01771 (CPCIP5297_04355), as in step 4 of module M00018.
7. O-Phospho-L-homoserine => L-Cystathionine. Reaction R13363. No gene is listed for this step.
8. L-Cystathionine => L-Homocysteine. Reaction R01286. No gene is listed for this step.
9. L-Homocysteine => L-Methionine. 5-Methyltetrahydrofolate + L-Homocysteine <=> Tetrahydrofolate + L-Methionine (R00946, EC 2.1.1.13). Catalysed by 5-methyltetrahydrofolate--homocysteine methyltransferase: metH (CPCIP5297_05455).

Phenylalanine biosynthesis, chorismate => phenylpyruvate => phenylalanine (module M00024, partly present)
1. Chorismate <=> Prephenate (R01715, EC 5.4.99.5). Catalysed by chorismate mutase: CPCIP5297_03370.
2. Prephenate => Phenylpyruvate. Prephenate <=> Phenylpyruvate + H2O + CO2 (R01373, EC 4.2.1.51). Catalysed by prephenate dehydratase: pheA (CPCIP5297_10230).
3. Phenylpyruvate => L-Phenylalanine. L-Phenylalanine + 2-Oxoglutarate <=> Phenylpyruvate + L-Glutamate (R00694, EC 2.6.1.9). Catalysed by histidinol-phosphate aminotransferase: hisC, CPCIP5297_07045, CPCIP5297_07630.

Tyrosine biosynthesis, chorismate => HPP => tyrosine (module M00025, partly present)
1. Chorismate => Prephenate. Reaction R01715 (CPCIP5297_03370), as in step 1 of module M00024.
2. Prephenate => 3-(4-Hydroxyphenyl)pyruvate. Prephenate + NAD+ <=> 3-(4-Hydroxyphenyl)pyruvate + CO2 + NADH + H+ (R01728, EC 1.3.1.12). Catalysed by prephenate dehydrogenase: CPCIP5297_00775.
3. 3-(4-Hydroxyphenyl)pyruvate => L-Tyrosine. L-Tyrosine + 2-Oxoglutarate <=> 3-(4-Hydroxyphenyl)pyruvate + L-Glutamate (R00734, EC 2.6.1.9). Catalysed by histidinol-phosphate aminotransferase: hisC, CPCIP5297_07045, CPCIP5297_07630.

Isoleucine biosynthesis, pyruvate => 2-oxobutanoate (module M00535, partly present)
1. Pyruvate => (R)-2-Methylmalate. Reaction R07399. No gene is listed for this step.
2. (R)-2-Methylmalate => 2-Methylmaleate. (R)-2-Methylmalate <=> 2-Methylmaleate + H2O (R03896, EC 4.2.1.35). Catalysed by 3-isopropylmalate/(R)-2-methylmalate dehydratase large subunit: leuC (CPCIP5297_04740); 3-isopropylmalate/(R)-2-methylmalate dehydratase small subunit: leuD (CPCIP5297_04745).
3. 2-Methylmaleate => D-erythro-3-Methylmalate. 2-Methylmaleate + H2O <=> D-erythro-3-Methylmalate (R03898, EC 4.2.1.35). Catalysed by 3-isopropylmalate/(R)-2-methylmalate dehydratase large subunit: leuC; 3-isopropylmalate/(R)-2-methylmalate dehydratase small subunit: leuD.
4. D-erythro-3-Methylmalate => 2-Oxobutanoate. 2-Oxobutanoate + CO2 + NADH + H+ <=> D-erythro-3-Methylmalate + NAD+ (R00994, EC 1.1.1.85). Catalysed by 3-isopropylmalate dehydrogenase: CPCIP5297_04665.

Formaldehyde assimilation, ribulose monophosphate pathway (module M00345, partly present)
1. D-Ribulose 5-phosphate + Formaldehyde <=> D-arabino-Hex-3-ulose 6-phosphate. Reaction R05338. No gene is listed for this step.
2. D-arabino-Hex-3-ulose 6-phosphate <=> D-Fructose 6-phosphate. Reaction R05339. No gene is listed for this step.
3. D-Fructose 6-phosphate <=> D-Fructose 1,6-bisphosphate. ATP + D-Fructose 6-phosphate <=> ADP + D-Fructose 1,6-bisphosphate (R00756, EC 2.7.1.11). Catalysed by ATP-dependent phosphofructokinase / diphosphate-dependent phosphofructokinase: CPCIP5297_04580.
4. D-Fructose 1,6-bisphosphate <=> D-Glyceraldehyde 3-phosphate. D-Fructose 1,6-bisphosphate <=> Glycerone phosphate + D-Glyceraldehyde 3-phosphate (R01068, EC 4.1.2.13). Catalysed by fructose-bisphosphate aldolase, class II: fbaA (CPCIP5297_09630).

Further reactions
- L-Threonine => 2-Oxobutanoate. L-Threonine <=> 2-Oxobutanoate + Ammonia (R00996, EC 4.3.1.19). Catalysed by threonine dehydratase: ilvA (CPCIP5297_07110).
- L-Methionine => S-Adenosyl-L-methionine. Orthophosphate + Diphosphate + S-Adenosyl-L-methionine <=> ATP + L-Methionine + H2O (R00177, EC 2.5.1.6). Catalysed by S-adenosylmethionine synthetase: CPCIP5297_05825.
- L-Arogenate => L-Phenylalanine. L-Arogenate <=> L-Phenylalanine + H2O + CO2 (R00691, EC 4.2.1.51). Catalysed by prephenate dehydratase: pheA.
- L-Serine + L-Homocysteine => L-Cystathionine. L-Serine + L-Homocysteine <=> L-Cystathionine + H2O (R01290, EC 4.2.1.22). Catalysed by cystathionine beta-synthase: CPCIP5297_03260.
- D-Ribose 5-phosphate => 5-Phospho-alpha-D-ribose 1-diphosphate. ATP + D-Ribose 5-phosphate <=> AMP + 5-Phospho-alpha-D-ribose 1-diphosphate (R01049, EC 2.7.6.1). Catalysed by ribose-phosphate pyrophosphokinase: CPCIP5297_03690.
- Pyruvate => Oxaloacetate. ATP + Pyruvate + HCO3- <=> ADP + Orthophosphate + Oxaloacetate (R00344, EC 6.4.1.1). Catalysed by pyruvate carboxylase: CPCIP5297_02550.
- 3-Methyl-2-oxobutanoic acid => alpha-Isopropylmalate. alpha-Isopropylmalate + CoA <=> Acetyl-CoA + 3-Methyl-2-oxobutanoic acid + H2O (R01213, EC 2.3.3.13). Catalysed by 2-isopropylmalate synthase: leuA (CPCIP5297_00915).
- alpha-Isopropylmalate => (2R,3S)-3-Isopropylmalate. (2R,3S)-3-Isopropylmalate <=> alpha-Isopropylmalate (R10170, EC 4.2.1.33). Catalysed by 3-isopropylmalate/(R)-2-methylmalate dehydratase large subunit: leuC; 3-isopropylmalate/(R)-2-methylmalate dehydratase small subunit: leuD.
- (2R,3S)-3-Isopropylmalate => 4-Methyl-2-oxopentanoate. (2R,3S)-3-Isopropylmalate + NAD+ <=> 4-Methyl-2-oxopentanoate + CO2 + NADH + H+ (R10052, EC 1.1.1.85). Catalysed by 3-isopropylmalate dehydrogenase: CPCIP5297_04665.
- L-Aspartate => L-Asparagine. ATP + L-Aspartate + L-Glutamine + H2O <=> AMP + Diphosphate + L-Asparagine + L-Glutamate (R00578, EC 6.3.5.4). Catalysed by asparagine synthase (glutamine-hydrolysing): asnB (CPCIP5297_07370).
- L-Glutamate => L-Glutamine. ATP + L-Glutamate + Ammonia <=> ADP + Orthophosphate + L-Glutamine (R00253, EC 6.3.1.2). Catalysed by glutamine synthetase: glnA (CPCIP5297_07460), CPCIP5297_07580.
- Glycine <=> L-Serine. 5,10-Methylenetetrahydrofolate + Glycine + H2O <=> Tetrahydrofolate + L-Serine (R00945, EC 2.1.2.1). Catalysed by glycine hydroxymethyltransferase: CPCIP5297_03815.
- L-Serine => Pyruvate. L-Serine <=> Pyruvate + Ammonia (R00220, EC 4.3.1.17, 4.3.1.19). Catalysed by L-serine dehydratase: CPCIP5297_01925, CPCIP5297_06005; threonine dehydratase: ilvA.
- 2-Oxoglutarate <=> L-Glutamate. L-Alanine + 2-Oxoglutarate <=> Pyruvate + L-Glutamate (R00258, EC 2.6.1.2). Catalysed by alanine-synthesizing transaminase: CPCIP5297_09950.
- (S)-1-Pyrroline-5-carboxylate => L-Proline. L-Proline + NAD+ <=> (S)-1-Pyrroline-5-carboxylate + NADH + H+ (R01248, EC 1.5.1.2). Catalysed by pyrroline-5-carboxylate reductase: proC.
- O-Phospho-L-serine => L-Cysteine. O-Phospho-L-serine + Hydrogen sulfide <=> L-Cysteine + Orthophosphate (R07274, EC 2.5.1.47). Catalysed by cysteine synthase: cysK.
- L-Histidinol => L-Histidine. L-Histidinol + 2 NAD+ + H2O <=> L-Histidine + 2 NADH + 2 H+ (R01158, EC 1.1.1.23). Catalysed by histidinol dehydrogenase: hisD.
- L-Leucine <=> 4-Methyl-2-oxopentanoate. L-Leucine + 2-Oxoglutarate <=> 4-Methyl-2-oxopentanoate + L-Glutamate (R01090, EC 2.6.1.42). Catalysed by branched-chain amino acid aminotransferase: CPCIP5297_07400.

Modules complete in this genome
- Valine/isoleucine biosynthesis, pyruvate => valine / 2-oxobutanoate => isoleucine (M00019)
- Serine biosynthesis, glycerate-3P => serine (M00020)
- Cysteine biosynthesis, serine => cysteine (M00021)
- Shikimate pathway, phosphoenolpyruvate + erythrose-4P => chorismate (M00022)
- Tryptophan biosynthesis, chorismate => tryptophan (M00023)
- Histidine biosynthesis, PRPP => histidine (M00026)
- Ornithine biosynthesis, glutamate => ornithine (M00028)
- Citrate cycle, first carbon oxidation, oxaloacetate => 2-oxoglutarate (M00010)
- Glycolysis, core module involving three-carbon compounds (M00002)
- PRPP biosynthesis, ribose-5P => PRPP (M00005)
- Pentose phosphate pathway, non-oxidative phase, fructose-6P => ribose-5P (M00007)
- Proline biosynthesis, glutamate => proline (M00015)
- Lysine biosynthesis, succinyl-DAP pathway, aspartate => lysine (M00016)
- Threonine biosynthesis, aspartate => homoserine => threonine (M00018)
- Isoleucine biosynthesis, threonine => 2-oxobutanoate => isoleucine (M00570)
- Leucine biosynthesis, 2-oxoisovalerate => 2-oxoisocaproate (M00432)
- Arginine biosynthesis, ornithine => arginine (M00844)
